De Novo Triacylglycerol Biosynthesis TG(18:0/16:0/16:1(9Z)) (PW170169)

Organism: Rattus norvegicus
Category: Metabolic
Propagated by homology from PW019167

Summary:
A triglyceride (TG, triacylglycerol, TAG, or triacylglyceride) is an ester derived from glycerol and three fatty acids. Triglycerides are the main constituents of body fat in humans and other animals, as well as vegetable fat. They are also present in the blood to enable the bidirectional transference of adipose fat and blood glucose from the liver, and are a major component of human skin oils. (Wikipedia) De novo biosynthesis of triglycerides is also known as the phosphatidic acid pathway, and it is mainly associated with the liver and adipose tissue. All membrane-localized enzymes are coloured dark green in the image. First, dihydroxyacetone phosphate (or glycerone phosphate) from glycolysis is used by the cytosolic enzyme glycerol-3-phosphate dehydrogenase [NAD(+)] to synthesize sn-glycerol 3-phosphate. Second, the mitochondrial outer membrane enzyme glycerol-3-phosphate acyltransferase esterifies an acyl-group to the sn-1 position of sn-glycerol 3-phosphate to form 1-acyl-sn-glycerol 3-phosphate (lysophosphatidic acid or LPA). The next three steps are localized to the endoplasmic reticulum membrane. The enzyme 1-acyl-sn-glycerol-3-phosphate acyltransferase converts LPA into phosphatidic acid (1,2-diacyl-sn-glycerol 3-phosphate) by esterifying an acyl-group to the sn-2 position of the glycerol backbone. Next, magnesium-dependent phosphatidate phosphatase catalyzes the conversion of phosphatidic acid into diacylglycerol. Last, the enzyme diacylglycerol O-acyltransferase synthesizes triacylglycerol from diacylglycerol and a fatty acyl-CoA.

Reactions among these elements:
1. PA(18:0/16:0) + Water => DG(18:0/16:0/0:0) + Phosphate; enzyme: Phosphatidate phosphatase
2. DG(18:0/16:0/0:0) + Palmitoleyl-CoA => TG(18:0/16:0/16:1(9Z)) + Coenzyme A; enzyme: Diacylglycerol O-acyltransferase
3. Dihydroxyacetone phosphate + NADH => Glycerol 3-phosphate + NAD; enzyme: Glycerol-3-phosphate dehydrogenase [NAD(+)], cytoplasmic
4. Stearoyl-CoA + Glycerol 3-phosphate => Coenzyme A + LysoPA(18:0/0:0); enzyme: Glycerol-3-phosphate acyltransferase (Gpat2), glycerol-3-phosphate acyltransferase

Proteins:
Glycerol-3-phosphate dehydrogenase [NAD(+)], cytoplasmic (Gpd1, Q5I0F4)

Metabolites:
Coenzyme A; DG(18:0/16:0/0:0); Dihydroxyacetone phosphate; Glycerol 3-phosphate; Hydrogen Ion; LysoPA(18:0/0:0); NAD; NADH; PA(18:0/16:0); Palmitoleyl-CoA; Phosphate; Stearoyl-CoA; TG(18:0/16:0/16:1(9Z)); Water